The Consensus Genome-Scale Metabolic Model of Yeast (hongzhonglu/digital_cell_course): Transport [c, v]
Organism: Saccharomyces cerevisiae S288C
42 reactions and 16 genes.

1. reduced glutathione via ABC system (r_0964)
   ATP [cytoplasm] + glutathione [cytoplasm] + H2O [cytoplasm] -> ADP [cytoplasm] + glutathione [vacuole] + H+ [cytoplasm] + phosphate [cytoplasm]
   Genes: YCF1 [YDR135C]
   Evidence: PMID 9729482
   MetaNetX MNXR100447

2. glutathione transport (r_1168)
   glutathione [cytoplasm] <-> glutathione [vacuole]
   Genes: YCF1 [YDR135C] or BPT1 [YLL015W]
   Evidence: PMID 10790694
   MetaNetX MNXR100449

3. glycogen vacuolar 'transport' via autophagy (r_1174)
   glycogen [cytoplasm] -> glycogen [vacuole]
   Evidence: PMID 11486014
   MetaNetX MNXR100211

4. L-arganine transport (r_1185)
   H+ [vacuole] + L-arginine [cytoplasm] -> H+ [cytoplasm] + L-arginine [vacuole]
   Genes: YPQ1 [YOL092W] or VBA2 [YBR293W]
   Evidence: PMID 15572352
   MetaNetX MNXR95954

5. L-aspartate transport (r_1188)
   H+ [vacuole] + L-asparagine [vacuole] -> H+ [cytoplasm] + L-asparagine [cytoplasm]
   Genes: AVT3 [YKL146W] or AVT4 [YNL101W]
   Evidence: PMID 11274162
   MetaNetX MNXR96066

6. L-cystine transport (r_1193)
   H+ [vacuole] + L-cystine [vacuole] -> H+ [cytoplasm] + L-cystine [cytoplasm]
   Genes: ERS1 [YCR075C]
   Evidence: PMID 11689434
   MetaNetX MNXR101034

7. L-glutamine transport (r_1198)
   H+ [vacuole] + L-glutamine [vacuole] -> H+ [cytoplasm] + L-glutamine [cytoplasm]
   Genes: AVT3 [YKL146W] or AVT4 [YNL101W]
   Evidence: PMID 11274162
   MetaNetX MNXR100260

8. L-histidine transport, vacuolar (r_1200)
   H+ [vacuole] + L-histidine [cytoplasm] -> H+ [cytoplasm] + L-histidine [vacuole]
   Genes: YPQ1 [YOL092W] or VBA2 [YBR293W] or VBA3 [YCL069W] or VBA1 [YMR088C]
   Evidence: PMID 15572352
   MetaNetX MNXR100647

9. L-isoleucine transport (r_1202)
   L-isoleucine [vacuole] <-> L-isoleucine [cytoplasm]
   Genes: ATG22 [YCL038C]
   Evidence: PMID 17021250
   MetaNetX MNXR100824

10. L-isoleucine transport (r_1204)
   H+ [vacuole] + L-isoleucine [vacuole] -> H+ [cytoplasm] + L-isoleucine [cytoplasm]
   Genes: AVT3 [YKL146W] or AVT4 [YNL101W]
   Evidence: PMID 11274162
   MetaNetX MNXR100822

11. L-leucine transport, vacuoluar (r_1208)
   L-leucine [vacuole] <-> L-leucine [cytoplasm]
   Genes: ATG22 [YCL038C]
   Evidence: PMID 17021250
   MetaNetX MNXR101057

12. L-leucine transport, vacuoluar (r_1210)
   H+ [vacuole] + L-leucine [vacuole] -> H+ [cytoplasm] + L-leucine [cytoplasm]
   Genes: AVT3 [YKL146W] or AVT4 [YNL101W]
   Evidence: PMID 11274162
   MetaNetX MNXR101055

13. L-lysine transport (r_1212)
   H+ [vacuole] + L-lysine [cytoplasm] -> H+ [cytoplasm] + L-lysine [vacuole]
   Genes: YPQ1 [YOL092W] or VBA2 [YBR293W] or VBA3 [YCL069W] or VBA1 [YMR088C]
   Evidence: PMID 15572352
   MetaNetX MNXR101267

14. L-tyrosine transport (r_1220)
   L-tyrosine [vacuole] <-> L-tyrosine [cytoplasm]
   Genes: ATG22 [YCL038C]
   Evidence: PMID 17021250
   MetaNetX MNXR105002

15. L-tyrosine transport (r_1222)
   H+ [vacuole] + L-tyrosine [vacuole] -> H+ [cytoplasm] + L-tyrosine [cytoplasm]
   Genes: AVT3 [YKL146W] or AVT4 [YNL101W]
   Evidence: PMID 11274162
   MetaNetX MNXR105003

16. putrescine transport (r_1252)
   H+ [vacuole] + putrescine [cytoplasm] <-> H+ [cytoplasm] + putrescine [vacuole]
   Genes: TPO1 [YLL028W] or TPO4 [YOR273C]
   Evidence: PMID 11171066
   MetaNetX MNXR103341

17. spermidine transport (r_1261)
   H+ [vacuole] + spermidine [cytoplasm] <-> H+ [cytoplasm] + spermidine [vacuole]
   Genes: TPO1 [YLL028W] or TPO4 [YOR273C]
   Evidence: PMID 11171066
   MetaNetX MNXR104497

18. spermine transport (r_1263)
   H+ [vacuole] + spermine [cytoplasm] <-> H+ [cytoplasm] + spermine [vacuole]
   Genes: TPO2 [YGR138C] or TPO1 [YLL028W] or TPO4 [YOR273C] or TPO3 [YPR156C]
   Evidence: PMID 11171066
   MetaNetX MNXR104501

19. H+ diffusion (r_1831)
   H+ [cytoplasm] <-> H+ [vacuole]
   MetaNetX MNXR100765

20. phosphate transport (r_2008)
   phosphate [cytoplasm] <-> phosphate [vacuole]
   Genes: PHO91 [YNR013C]
   MetaNetX MNXR102871

21. trehalose vacuolar transport (r_2080)
   trehalose [cytoplasm] <-> trehalose [vacuole]
   MetaNetX MNXR104933

22. water diffusion (r_2099)
   H2O [cytoplasm] <-> H2O [vacuole]
   MetaNetX MNXR98641

23. Vacuolar cation-chloride cotransporter 1 (Vacuolar homolog of CCC family protein 1) (r_4167), EC 3.6.3.7
   sodium [vacuole] + potassium [vacuole] + chloride [vacuole] <-> potassium [cytoplasm] + sodium [cytoplasm] + chloride [cytoplasm]
   Genes: VHC1 [YBR235W]
   Note: added after new annotation (PR #142)

24. L-alanyl-L-glutamate transport in via proton symport (r_4399)
   H+ [cytoplasm] + Ala-Glu [cytoplasm] <-> H+ [vacuole] + Ala-Glu [vacuole]
   MetaNetX MNXR101006
   Note: added after the Biolog update (PR #149); rhea:35131;Ala-Glu_N Source

25. Ala-Thr transport via proton symport (r_4401)
   H+ [cytoplasm] + Ala-Thr [cytoplasm] <-> H+ [vacuole] + Ala-Thr [vacuole]
   Note: added after the Biolog update (PR #149); Ala-Thr_N Source

26. Gly-Met transport via proton symport (r_4423)
   H+ [cytoplasm] + Gly-Met [cytoplasm] <-> H+ [vacuole] + Gly-Met [vacuole]
   MetaNetX MNXR137072
   Note: added after the Biolog update (PR #149); seed:rxn12552;Gly-Met_N Source

27. Gly-Gln transport via proton symport (r_4425)
   H+ [cytoplasm] + Gly-Gln [cytoplasm] <-> H+ [vacuole] + Gly-Gln [vacuole]
   MetaNetX MNXR137074
   Note: added after the Biolog update (PR #149); seed:rxn12555;Gly-Gln_N Source

28. Ala-Gln transport via proton symport (r_4426)
   H+ [cytoplasm] + Ala-Gln [cytoplasm] <-> H+ [vacuole] + Ala-Gln [vacuole]
   MetaNetX MNXR137087
   Note: added after the Biolog update (PR #149); seed:rxn12568;Ala-Gln_N Source

29. Ala-His transport via proton symport (r_4430)
   H+ [cytoplasm] + Ala-His [cytoplasm] <-> H+ [vacuole] + Ala-His [vacuole]
   MetaNetX MNXR137107
   Note: added after the Biolog update (PR #149); seed:rxn12594;Ala-His_N Source

30. ala-L-asp-L transport via proton symport (r_4431)
   H+ [cytoplasm] + Ala-Asp [cytoplasm] <-> H+ [vacuole] + Ala-Asp [vacuole]
   MetaNetX MNXR137135
   Note: added after the Biolog update (PR #149); seed:rxn12628;Ala-Asp_N Source

31. Gly-Glu transport via proton symport (cytosol to vacuole) (r_4438)
   H+ [cytoplasm] + Gly-Glu [cytoplasm] <-> H+ [vacuole] + Gly-Glu [vacuole]
   Note: added after the Biolog update (PR #149); Gly-Glu_N Source

32. L-methionine transport, vacuoluar (r_4440)
   L-methionine [cytoplasm] <-> L-methionine [vacuole]
   Note: added after the Biolog update (PR #149); L-methionine_N Source

33. L-threonine transport, vacuoluar (r_4441)
   L-threonine [cytoplasm] <-> L-threonine [vacuole]
   Note: added after the Biolog update (PR #149); L-threonine_N Source

34. Met-Ala transport via proton symport (cytosol to vacuole) (r_4449)
   H+ [cytoplasm] + Met-Ala [cytoplasm] <-> H+ [vacuole] + Met-Ala [vacuole]
   Note: added after the Biolog update (PR #149); Met-Ala_N Source

35. Ala-Leu transport via proton symport (cytosol to vacuole) (r_4472)
   H+ [cytoplasm] + Ala-Leu [cytoplasm] <-> H+ [vacuole] + Ala-Leu [vacuole]
   Note: added after the Biolog update (PR #149); Ala-Leu_N Source

36. L-alanylglycine transport via proton antiport (r_4474)
   H+ [cytoplasm] + Ala-Gly [cytoplasm] <-> H+ [vacuole] + Ala-Gly [vacuole]
   MetaNetX MNXR137133
   Note: added after the Biolog update (PR #149); seed:rxn12625;Ala-Gly_N Source

37. Gly-Asn transport via proton symport (r_4479)
   H+ [cytoplasm] + Gly-Asn [cytoplasm] <-> H+ [vacuole] + Gly-Asn [vacuole]
   Note: added after the Biolog update (PR #149); Gly-Asn_N Source

38. L-alanine transport in via proton symport (r_4482)
   H+ [cytoplasm] + L-alanine [cytoplasm] <-> H+ [vacuole] + L-alanine [vacuole]
   MetaNetX MNXR95704
   Note: added after the Biolog update (PR #149); rhea:29443;L-alanine_N Source

39. Glycine transport (vacuole) (r_4483)
   H+ [cytoplasm] + L-glycine [cytoplasm] <-> H+ [vacuole] + L-glycine [vacuole]
   MetaNetX MNXR100368
   Note: added after the Biolog update (PR #149); rhea:28899;L-glycine_N Source

40. ATP transport (r_4619), EC 2.7.4.6
   ATP [cytoplasm] + ADP [vacuole] <-> ADP [cytoplasm] + ATP [vacuole]
   MetaNetX MNXR96123
   Note: added after Gapfilling (PR #185); rhea:34999; unknown transporter

41. D-mannose 6-phosphate transport (r_4620)
   D-mannose 6-phosphate [cytoplasm] <-> D-mannose 6-phosphate [vacuole]
   MetaNetX MNXR101385
   Note: added after Gapfilling (PR #185); seed:rxn08880; unknown transporter

42. polyphosphate transport, v-c (r_4744)
   H+ [vacuole] + polyphosphate [vacuole] <-> H+ [cytoplasm] + polyphosphate [cytoplasm]
   Note: Volatile esters and polyphosphate curation (PR #337)